pyruvate fermentation to butanoate in Thalassiosira pseudonana
Subsystem of phaeogem Thalassiosira pseudonana, a genome-scale metabolic model of Thalassiosira pseudonana. It holds 3 reactions and 15 genes.

1. pyruvate oxidoreductase
   pyruvate + CoA + 2 an oxidized ferredoxin [iron-sulfur] cluster <-> acetyl-CoA + CO2 + 2 a reduced ferredoxin [iron-sulfur] cluster + H+  (cytosol)
   Genes: THAPSDRAFT_31316 and THAPSDRAFT_260841

2. 3-ketoacyl-coa thiolase
   2 acetyl-CoA <-> acetoacetyl-CoA + CoA  (cytosol)
   Genes: (THAPSDRAFT_34809) or (THAPSDRAFT_36742) or (THAPSDRAFT_28651) or (THAPSDRAFT_3627) or (THAPSDRAFT_26365)

3. (S)-3-Hydroxybutanoyl-CoA:NAD+ oxidoreductase
   (S)-3-hydroxybutanoyl-CoA + NAD+ <-> acetoacetyl-CoA + NADH + H+  (cytosol)
   Genes: (THAPSDRAFT_2669) or (THAPSDRAFT_268338) or (THAPSDRAFT_974) or (THAPSDRAFT_26365) or (THAPSDRAFT_3627) or (THAPSDRAFT_11182) or (THAPSDRAFT_32880) or (THAPSDRAFT_264862) or (THAPSDRAFT_264109) or (THAPS_263178)

Genes: THAPSDRAFT_34809, THAPSDRAFT_36742, THAPSDRAFT_28651, THAPSDRAFT_3627, THAPSDRAFT_26365, THAPSDRAFT_31316, THAPSDRAFT_260841, THAPSDRAFT_2669, THAPSDRAFT_268338, THAPSDRAFT_974, THAPSDRAFT_11182, THAPSDRAFT_32880, THAPSDRAFT_264862, THAPSDRAFT_264109, THAPS_263178